Starch and sucrose metabolism in an organism or community that the file does not name
Subsystem of nonGapfilledEcoliModel (Tjmoutinho/CANYUNs), a genome-scale metabolic model of an organism or community that the file does not name. It holds 4 reactions and 3 genes.
The model file names no subsystems; reactions are grouped by the subsystem or pathway that their identifiers have in BiGG, VMH, KEGG or MetaCyc, so a group may be only a fragment of its pathway.

1. Beta-fructofuranosidase (FFSD1r)
   H2O + Alpha,alpha'-Trehalose 6-phosphate -> D-Fructose + D-Glucose 6-phosphate  (cytosol)
   Genes: fig_511145_12_peg_3803_VBIEscCol129921_3803_

2. Maltose 6  phosphate glucosidase (MAL6PG), EC 3.2.1.122
   H2O + Maltose 6'-phosphate -> D-Glucose 6-phosphate + D-Glucose  (cytosol)

3. Maltose phosphorylase (MPL), EC 2.4.1.8
   Maltose + Phosphate -> Beta D Glucose 1 phosphate + D-Glucose  (cytosol)
   Genes: fig_511145_12_peg_1372_b1316_VBIEscCol129921_1372_

4. Alpha,alpha-trehalase (TREHe), EC 3.2.1.28
   H2O + Trehalose -> 2 D-Glucose  (extracellular space)
   Genes: fig_511145_12_peg_1243_b1197_VBIEscCol129921_1243_